AGORA 1.03 Acidaminococcus sp. D21: Citric acid cycle
Organism: Acidaminococcus sp. D21
12 reactions and 16 genes.

1. Aconitase, EC 4.2.1.3
   Citrate <=> Isocitrate  (cytosol)
   Genes: 563191.3.peg.2086

2. aconitase (half-reaction B, Isocitrate hydro-lyase), EC 4.2.1.3
   cis-Aconitate + H2O <=> Isocitrate  (cytosol)
   Genes: 563191.3.peg.2086

3. Isocitrate Dehydrogenase (NADP)
   Isocitrate + NADP+ => 2-Oxoglutarate + CO2 + NADPH  (cytosol)
   Genes: 563191.3.peg.446

4. 2-oxoglutarate synthase (rev)
   CO2 + Reduced ferredoxin + Succinyl-CoA <=> 2-Oxoglutarate + CoA + Oxidized ferredoxin + H+  (cytosol)
   Genes: (563191.3.peg.1195 and 563191.3.peg.1196 and 563191.3.peg.1197) or (563191.3.peg.768 and 563191.3.peg.769 and 563191.3.peg.770 and 563191.3.peg.771)

5. aconitase (half-reaction A, Citrate hydro-lyase), EC 4.2.1.3
   Citrate <=> cis-Aconitate + H2O  (cytosol)
   Genes: 563191.3.peg.2086

6. Citrate Lyase, EC 4.1.3.6
   Citrate => acetate + Oxaloacetate  (cytosol)
   Genes: 563191.3.peg.1037 and 563191.3.peg.1038

7. phosphoenolpyruvate carboxykinase
   ATP + Oxaloacetate <=> ADP + CO2 + Phosphoenolpyruvate  (cytosol)
   Genes: 563191.3.peg.425

8. succinate dehydrogenase, EC 1.3.5.1
   FAD + Succinate <=> FADH2 + Fumarate  (cytosol)

9. Fumarase, EC 4.2.1.2
   Fumarate + H2O <=> (S)-malate(2-)  (cytosol)
   Genes: 563191.3.peg.578

10. malic enzyme (NAD), EC 1.1.1.38, 1.1.1.39
   (S)-malate(2-) + NAD+ => CO2 + NADH + pyruvate  (cytosol)
   Genes: 563191.3.peg.1984

11. pyruvate carboxylase, EC 6.4.1.1
   ATP + Bicarbonate + pyruvate => ADP + H+ + Oxaloacetate + phosphate  (cytosol)
   Genes: 563191.3.peg.266 or 563191.3.peg.845

12. succinate dehyrdogenase
   FADH2 + Ubiquinone-8 <=> FAD + Ubiquinol-8  (cytosol)

Genes: 563191.3.peg.2086, 563191.3.peg.1037, 563191.3.peg.1038, 563191.3.peg.578, 563191.3.peg.446, 563191.3.peg.1984, 563191.3.peg.1195, 563191.3.peg.1196, 563191.3.peg.1197, 563191.3.peg.768, 563191.3.peg.769, 563191.3.peg.770, 563191.3.peg.771, 563191.3.peg.266, 563191.3.peg.845, 563191.3.peg.425